Sphingolipid metabolism in Salmonella enterica subsp enterica serovar Agona str 64 H 00
Subsystem of AGORA2 Salmonella enterica subsp enterica serovar Agona str 64 H 00, a genome-scale metabolic model of Salmonella enterica subsp enterica serovar Agona str 64 H 00, version 2.01. It holds 10 reactions and 7 genes.

- N-Acetyl-D-galactosaminyl-1,4-beta-N-acetylneuraminyl-2,3-alpha-D- galactosyl-1,4-beta-D-glucosylceramide + Water ⇌ N-acetylneuraminate + GA2 in the cytosol. N-Acetyl-D-galactosaminyl-(N-acetylneuraminyl)-D-galactosyl-D-glucosylceramide Hydrolase, encoded by WP_000871527.1 or SA64_RS15630.
- beta-D-Galactosyl-1,4-beta-D-glucosylceramide + N-acetylneuraminate ⇌ alpha-N-acetylneuraminosyl-(2->3)-beta-D-galactosyl-(1->4)-beta-D-glucosylceramide(1-) + Water in the cytosol. (N-Acetylneuraminyl)-D-galactosyl-D-glucosylceramide hydrolase, encoded by SA64_RS15630 or WP_000871527.1.
- ceramide 1-phosphate(2-) + Water → N-acylsphingosine + hydrogenphosphate in the cytosol. Phosphatidate Phosphatase (EC 3.1.3.4), encoded by WP_000830109.1.
- N-acylsphingosine + Phosphatidylcholine → diglyceride + sphingomyelin betaine in the cytosol. Sphingomyelin Synthase (Homo Sapiens), encoded by WP_000458893.1. MetaNetX MNXR104453.
- Water + sphingomyelin betaine → choline phosphate(1-) + N-acylsphingosine + proton in the cytosol. Sphingomyelin Phosphodiesterase (EC 3.1.4.12), encoded by WP_000589380.1 or SA64_RS27240.
- Phosphodimethylethanolamine + S-Adenosyl-L-methionine ⇌ S-Adenosyl-L-homocysteine + choline phosphate(1-) in the cytosol. S-Adenosyl-L-Methionine:Phosphodimethylethanolamine N-Methyltransferase (EC 2.1.1.103), encoded by WP_000138962.1. KEGG R06869; MetaNetX MNXR105386.
- N-methylethanolaminium phosphate(1-) + S-Adenosyl-L-methionine ⇌ Phosphodimethylethanolamine + S-Adenosyl-L-homocysteine + 2 proton in the cytosol. S-Adenosyl-L-Methionine:Methylethanolamine Phosphate N-Methyltransferase (EC 2.1.1.103), encoded by WP_000138962.1. KEGG R06868; MetaNetX MNXR105385.
- Water + sphingosine 1-phosphate(1-) → hydrogenphosphate + sphingosine(1+) in the cytosol. Phosphatidate Phosphatase (EC 3.1.3.4), encoded by WP_000830109.1.
- N-acetylneuraminosyl-D-galactosyl-N-acetyl-D-galactosaminyl-(N-acetylneuraminosyl)-D-galactosyl-D-glucosylceramide dianion + Water → N-acetylneuraminate + ganglioside GM1 in the cytosol. Sialidase, Cytosol (Neu2), encoded by SA64_RS15630 or WP_000871527.1.
- Water + (2S,3R)-2-azaniumyl-3-hydroxyoctadecyl phosphate → hydrogenphosphate + sphinganine(1+) in the cytosol. 3-Sn-Phosphatidate Phosphohydrolase Sphingolipid Metabolism (EC 3.1.3.4), encoded by WP_000830109.1.